Gut microbiome atlas model msp_0158: alpha-Linolenic acid metabolism
Organism: [Eubacterium] sp. CAG:252 (metagenomic species pangenome msp_0158)
3 reactions.
The model file names no subsystems; reactions are grouped by the subsystem or pathway that their identifiers have in BiGG, VMH, KEGG or MetaCyc, so a group may be only a fragment of its pathway.

1. rxn07679, EC 4.2.1.17, 4.2.1.74
   H2O + trans-2-Enoyl-OPC8-CoA -> 3-Hydroxy-OPC8-CoA  (cytosol)

2. rxn07683, EC 4.2.1.17, 4.2.1.74
   H2O + trans-2-Enoyl-OPC6-CoA -> 3-Hydroxy-OPC6-CoA  (cytosol)

3. rxn07687, EC 4.2.1.17, 4.2.1.74
   H2O + trans-2-Enoyl-OPC4-CoA -> 3-Hydroxy-OPC4-CoA  (cytosol)